Cardiolipin Biosynthesis CL(11:0/11:0/14:0/a-17:0) (SMP0606204)

Organism: Rattus norvegicus
Category: Metabolite Pathway / Metabolic
Propagated by homology from SMP0182527

Summary:
Cardiolipin (CL) is an important component of the inner mitochondrial membrane where it constitutes about 20% of the total lipid composition. It is essential for the optimal function of numerous enzymes that are involved in mitochondrial energy metabolism (Wikipedia). Cardiolipin biosynthesis occurs mainly in the mitochondria, but there also exists an alternative synthesis route for CDP-diacylglycerol that takes place in the endoplasmic reticulum. This second route may supplement this pathway. All membrane-localized enzymes are coloured dark green in the image. First, dihydroxyacetone phosphate (or glycerone phosphate) from glycolysis is used by the cytosolic enzyme glycerol-3-phosphate dehydrogenase [NAD(+)] to synthesize sn-glycerol 3-phosphate. Second, the mitochondrial outer membrane enzyme glycerol-3-phosphate acyltransferase esterifies an acyl-group to the sn-1 position of sn-glycerol 3-phosphate to form 1-acyl-sn-glycerol 3-phosphate (lysophosphatidic acid or LPA). Third, the enzyme 1-acyl-sn-glycerol-3-phosphate acyltransferase converts LPA into phosphatidic acid (PA or 1,2-diacyl-sn-glycerol 3-phosphate) by esterifying an acyl-group to the sn-2 position of the glycerol backbone. PA is then transferred to the inner mitochondrial membrane to continue cardiolipin synthesis. Fourth, magnesium-dependent phosphatidate cytidylyltransferase catalyzes the conversion of PA into CDP-diacylglycerol. Fifth, CDP-diacylglycerol--glycerol-3-phosphate 3-phosphatidyltransferase synthesizes phosphatidylglycerophosphate (PGP). Sixth, phosphatidylglycerophosphatase and protein-tyrosine phosphatase dephosphorylates PGP to form phosphatidylglycerol (PG). Last, cardiolipin synthase catalyzes the synthesis of cardiolipin by transferring a phosphatidyl group from a second CDP-diacylglycerol to PG. It requires a divalent metal cation cofactor.

References:
PMID 15057822, PMID 22673903, PMID 15489334, PMID 15632090